One subsystem of HOT1A3_Union_gapfill_model_SEED_model (wosnat/HOT1A3-model), a genome-scale metabolic model of an organism or community that the file does not name: 3 reactions and 3 genes.
The model file names no subsystems; reactions are grouped by the subsystem or pathway that their identifiers have in BiGG, VMH, KEGG or MetaCyc, so a group may be only a fragment of its pathway.

1. 2 methylcitrate synthase, EC 2.3.3.5
   H2O + Oxaloacetate + Propionyl-CoA → CoA + H+ + (1S,2S)-2-hydroxy-1-methylpropane-1,2,3-tricarboxylate  (cytosol_0)
   Genes: ACZ81_RS15295

2. 2 methylcitrate dehydratase 2 methyl trans aconitate forming, EC 4.2.1.117
   (1S,2S)-2-hydroxy-1-methylpropane-1,2,3-tricarboxylate ⇌ H2O + (1E)-1-methylprop-1-ene-1,2,3-tricarboxylate  (cytosol_0)
   Genes: ACZ81_RS15300

3. 2-methylaconitate isomerase
   (1E)-1-methylprop-1-ene-1,2,3-tricarboxylate ⇌ cis-2-Methylaconitate  (cytosol_0)
   Genes: ACZ81_RS15305

Subsystem: 2-methylcitrate cycle II